Tyrosine metabolism in Escherichia coli NA114
Subsystem of AGORA2 Escherichia coli NA114, a genome-scale metabolic model of Escherichia coli NA114, version 2.01. It holds 9 reactions and 25 genes.

reaction | equation | compartment | EC | gene rule | PMID
34DHOXPEGOX: 3, 4-Dihydroxyphenylethyleneglycol:NAD+ Oxidoreductase | 3,4-Dihydroxymandelaldehyde + H+ + NADH ⇌ 3,4-Dihydroxyphenylethyleneglycol + NAD+ | cytosol | 1.1.1.1 | WP_000645210.1 or ECNA114_RS26180 or WP_001058819.1 or ECNA114_RS23590 or ECNA114_RS24340 or ECNA114_RS02910 or WP_000737372.1 or WP_000234742.1 or ECNA114_RS16150 or ECNA114_RS01210 or ECNA114_RS10665 or WP_061089605.1 or WP_000646085.1 or ECNA114_RS16300 | -
L_AROND: Arogenate dehydrogenase (NAD+) | L-Arogenate + NAD+ ⇌ CO2 + NADH + L-tyrosine | cytosol | 1.3.1.43 | 1033813.3.2686_10_23.peg | -
2IMZS: 2-iminoacetate synthase | S-Adenosyl-L-methionine + NADPH + L-tyrosine ⇌ 5-Deoxyadenosine + H+ + Iminoglycine + L-methionine + NADP+ + p-Cresol | cytosol | - | 1033813.3.3462.peg | -
TYRTA: Tyrosine Transaminase | 2-Oxoglutarate + L-tyrosine ⇌ 3-(4-hydroxyphenyl)pyruvate + L-glutamate | cytosol | 2.6.1.1, 2.6.1.5, 2.6.1.57, 2.6.1.9 | 1033813.3.1015_16_21.peg or 1033813.3.1015_16_21.peg or 1033813.3.1584_21.peg or 1033813.3.4255_16.peg or 1033813.3.4632_21.peg or 1033813.3.886_20.peg | -
34HPPOR: 4-Hydroxyphenylpyruvate:Oxygen Oxidoreductase | 3-(4-hydroxyphenyl)pyruvate + O2 → CO2 + homogentisate | cytosol | 1.13.11.27 | ECNA114_RS16605 or ECNA114_RS16605 | -
34HPPORdc: 4-Hydroxyphenylpyruvate:oxygen oxidoreductase (decarboxylating) | 2 3-(4-hydroxyphenyl)pyruvate + O2 → 2 4-hydroxyphenylacetate + 2 CO2 | cytosol | - | WP_000815373.1 | -
MPTI: 3-Maleylpyruvate cis-trans-isomerase | Maleylpyruvate ⇌ 3-Fumarylpyruvate | cytosol | - | WP_000861334.1 | -
PPND: prephenate dehydrogenase | NAD+ + Prephenate → 3-(4-hydroxyphenyl)pyruvate + CO2 + NADH | cytosol | 1.3.1.12 | 1033813.3.2686_10_23.peg | -
PPND2: PrephenateNADP+ oxidoreductase(decarboxylating) | NADP+ + Prephenate → 3-(4-hydroxyphenyl)pyruvate + CO2 + NADPH | cytosol | 1.3.1.13 | ECNA114_RS12195 | -

Genes: 1033813.3.3462.peg, WP_000645210.1, ECNA114_RS26180, WP_001058819.1, ECNA114_RS23590, ECNA114_RS24340, ECNA114_RS02910, WP_000737372.1, WP_000234742.1, ECNA114_RS16150, ECNA114_RS01210, ECNA114_RS10665, WP_061089605.1, WP_000646085.1, ECNA114_RS16300, ECNA114_RS16605, WP_000815373.1, 1033813.3.2686_10_23.peg, WP_000861334.1, ECNA114_RS12195, 1033813.3.1015_16_21.peg, 1033813.3.1584_21.peg, 1033813.3.4255_16.peg, 1033813.3.4632_21.peg, 1033813.3.886_20.peg